# Cardiolipin Biosynthesis CL(a-13:0/18:2(9Z,11Z)/a-15:0/i-12:0) (SMP0043364, PW044268)

Organism: Homo sapiens
Category: Disease

## Steps
1. NADH + Dihydroxyacetone phosphate + Hydrogen Ion => NAD + Glycerol 3-phosphate; enzyme: Glycerol-3-phosphate dehydrogenase [NAD(+)], cytoplasmic (GPD1)
2. Anteisotridecanoyl-CoA + Glycerol 3-phosphate => Coenzyme A + LPA(a-13:0/0:0); enzyme: Glycerol-3-phosphate acyltransferase 1, mitochondrial (GPAM)
3. LPA(a-13:0/0:0) + (9Z,11Z)-Octadecadienoyl-CoA => Coenzyme A + PA(a-13:0/18:2(9Z,11Z)); enzyme: 1-acyl-sn-glycerol-3-phosphate acyltransferase epsilon (AGPAT5)
4. Cytidine triphosphate + PA(a-13:0/18:2(9Z,11Z)) => CDP-DG(a-13:0/18:2(9Z,11Z)) + Pyrophosphate; enzyme: Phosphatidate cytidylyltransferase 2 (CDS2); EC 2.7.7.41
5. CDP-DG(a-13:0/18:2(9Z,11Z)) + Glycerol 3-phosphate => Cytidine monophosphate + PGP(a-13:0/18:2(9Z,11Z)); enzyme: CDP-diacylglycerol--glycerol-3-phosphate 3-phosphatidyltransferase, mitochondrial (PGS1); EC 2.7.8.5
6. Water + PGP(a-13:0/18:2(9Z,11Z)) => PG(a-13:0/18:2(9Z,11Z)) + Phosphate; enzyme: Phosphatidylglycerophosphatase and protein-tyrosine phosphatase 1 (PTPMT1)
7. PG(a-13:0/18:2(9Z,11Z)) + CDP-DG(a-15:0/i-12:0) => Cytidine monophosphate + CL(a-13:0/18:2(9Z,11Z)/a-15:0/i-12:0); enzyme: Cardiolipin synthase (CRLS1)

## Linked pathways
Glycolysis via Dihydroxyacetone phosphate

## Proteins
Phosphatidate cytidylyltransferase 2 (CDS2, O95674); Cardiolipin synthase (CRLS1, Q9UJA2); CDP-diacylglycerol--glycerol-3-phosphate 3-phosphatidyltransferase, mitochondrial (PGS1, Q32NB8); Glycerol-3-phosphate acyltransferase 1, mitochondrial (GPAM, Q9HCL2); Glycerol-3-phosphate dehydrogenase [NAD(+)], cytoplasmic (GPD1, P21695); Phosphatidylglycerophosphatase and protein-tyrosine phosphatase 1 (PTPMT1, Q8WUK0); 1-acyl-sn-glycerol-3-phosphate acyltransferase epsilon (AGPAT5, Q9NUQ2)

## Metabolites
(9Z,11Z)-Octadecadienoyl-CoA; Anteisotridecanoyl-CoA; CDP-DG(a-13:0/18:2(9Z,11Z)); CDP-DG(a-15:0/i-12:0); CL(a-13:0/18:2(9Z,11Z)/a-15:0/i-12:0); Coenzyme A; Cytidine monophosphate; Cytidine triphosphate; Dihydroxyacetone phosphate; Glycerol 3-phosphate; Hydrogen Ion; LPA(a-13:0/0:0); NAD; NADH; PA(a-13:0/18:2(9Z,11Z)); PG(a-13:0/18:2(9Z,11Z)); PGP(a-13:0/18:2(9Z,11Z)); Phosphate; Pyrophosphate; Water

## Summary
Cardiolipin (CL) is an important component of the inner mitochondrial membrane where it constitutes about 20% of the total lipid composition. It is essential for the optimal function of numerous enzymes that are involved in mitochondrial energy metabolism. (Wikipedia) Cardiolipin biosynthesis occurs mainly in the mitochondria, but there also exists an alternative synthesis route for CDP-diacylglycerol that takes place in the endoplasmic reticulum. This second route may supplement this pathway. All membrane-localized enzymes are coloured dark green in the image. First, dihydroxyacetone phosphate (or glycerone phosphate) from glycolysis is used by the cytosolic enzyme glycerol-3-phosphate dehydrogenase [NAD(+)] to synthesize sn-glycerol 3-phosphate. Second, the mitochondrial outer membrane enzyme glycerol-3-phosphate acyltransferase esterifies an acyl-group to the sn-1 position of sn-glycerol 3-phosphate to form 1-acyl-sn-glycerol 3-phosphate (lysophosphatidic acid or LPA). Third, the enzyme 1-acyl-sn-glycerol-3-phosphate acyltransferase converts LPA into phosphatidic acid (PA or 1,2-diacyl-sn-glycerol 3-phosphate) by esterifying an acyl-group to the sn-2 position of the glycerol backbone. PA is then transferred to the inner mitochondrial membrane to continue cardiolipin synthesis. Fourth, magnesium-dependent phosphatidate cytidylyltransferase catalyzes the conversion of PA into CDP-diacylglycerol. Fifth, CDP-diacylglycerol--glycerol-3-phosphate 3-phosphatidyltransferase synthesizes phosphatidylglycerophosphate (PGP). Sixth, phosphatidylglycerophosphatase and protein-tyrosine phosphatase dephosphorylates PGP to form phosphatidylglycerol (PG). Last, cardiolipin synthase catalyzes the synthesis of cardiolipin by transferring a phosphatidyl group from a second CDP-diacylglycerol to PG. It requires a divalent metal cation cofactor. Newly synthesized cardiolipins undergo remodeling, a process carried out by the enzyme tafazzin. A mutated tafazzin gene disrupts this post-synthetic remodeling and causes Barth syndrome (BTHS), an X-linked human disease (PMID: 16973164). BTHS patients seem to lack acyl specificity and consequently, many potential cardiolipin species can exist (PMID: 16226238).

## References
PMID 16678169, PMID 21173190, PMID 22409430, PMID 18238778, PMID 16460752, PMID 24549054, PMID 7772607, PMID 14702039, PMID 17974005